Benzoate degradation in Staphylococcus epidermidis RP62A
Subsystem of 176279.9 (emmamglass/Bacterial_Pathogens_GENRE_Database), a genome-scale metabolic model of Staphylococcus epidermidis RP62A. It holds 5 reactions and 6 genes.
The model file names no subsystems; reactions are grouped by the subsystem or pathway that their identifiers have in BiGG, VMH, KEGG or MetaCyc, so a group may be only a fragment of its pathway.
Gene identifiers with a prefix, such as ser:SERP0760, appear to be sequence matches in KEGG and can belong to other species.

1. Catechol:oxygen 2,3-oxidoreductase(decyclizing) (rxn00587_c), EC 1.13.11.2
   Catechol + O2 => 2-Hydroxymuconic semialdehyde + H+  (cytosol)
   Genes: ser:SERP0760 or ser:SERP2083

2. 2,3-dihydroxybenzenesulfonate 2,3-dioxygenase (rxn07602_c), EC 1.13.11.2
   3-Sulfocatechol + H2O + O2 => 2 H+ + Sulfite + 2-Hydroxymuconate  (cytosol)
   Genes: ser:SERP0760 or ser:SERP2083

3. 4-oxalocrotonate tautomerase (rxn02788_c), EC 5.3.2.-, 5.3.2.6
   2-Hydroxymuconate <=> 4-Oxalocrotonate  (cytosol)
   Genes: ser:SERP0934

4. 4-Carboxymethylbut-3-en-4-olide enol-lactonohydrolase (rxn02144_c), EC 3.1.1.24
   3-oxoadipate-enol-lactone + H2O <=> 3-Oxoadipate + H+  (cytosol)
   Genes: pll:I858_003645 or sscu:CEP64_11260

5. 2-Hydroxy-4-oxobutane-1,2,4-tricarboxylate 2,3-hydro-lyase (rxn03089_c), EC 4.2.1.83
   4-Carboxy-4-hydroxy-2-oxoadipate <=> 4-Oxalomesaconate + H2O  (cytosol)
   Genes: sacs:SUSAZ_05460